Pathway: Carbon metabolism - Rhodococcus sp. BH4
KEGG pathway rhbh01200
Organism: Rhodococcus sp. BH4 (Prokaryotes > Bacteria > Actinomycetota > Rhodococcus)
The steps and any description are KEGG's general ones. This genome's genes are matched to them by orthology.
Only part of this genome's gene assignments is listed here.
Class: Pathway map

## Glycolysis (Embden-Meyerhof pathway), glucose => pyruvate (module M00001, complete in this genome)
(1) alpha-D-Glucose => alpha-D-Glucose 6-phosphate. Reaction R01786 or R02189 or R09085.
(2) alpha-D-Glucose 6-phosphate <=> D-Fructose 6-phosphate. Reaction R13199.
(3) D-Fructose 6-phosphate => D-Fructose 1,6-bisphosphate. Reaction R00756 or R05805.
(4) D-Fructose 1,6-bisphosphate <=> Glycerone phosphate + D-Glyceraldehyde 3-phosphate (R01068, EC 4.1.2.13). Catalysed by fructose-bisphosphate aldolase, class II: A0W34_06960.
(5) Glycerone phosphate <=> D-Glyceraldehyde 3-phosphate. D-Glyceraldehyde 3-phosphate <=> Glycerone phosphate (R01015, EC 5.3.1.1). Catalysed by triosephosphate isomerase (TIM): A0W34_14425.
(6) D-Glyceraldehyde 3-phosphate <=> 3-Phospho-D-glyceroyl phosphate. D-Glyceraldehyde 3-phosphate + Orthophosphate + NAD+ <=> 3-Phospho-D-glyceroyl phosphate + NADH + H+ (R01061, EC 1.2.1.12). Catalysed by glyceraldehyde 3-phosphate dehydrogenase (phosphorylating): A0W34_14415.
(7) 3-Phospho-D-glyceroyl phosphate <=> 3-Phospho-D-glycerate. ATP + 3-Phospho-D-glycerate <=> ADP + 3-Phospho-D-glyceroyl phosphate (R01512, EC 2.7.2.3). Catalysed by phosphoglycerate kinase: pgk (A0W34_14420).
(8) 3-Phospho-D-glycerate <=> 2-Phospho-D-glycerate. 2-Phospho-D-glycerate <=> 3-Phospho-D-glycerate (R01518, EC 5.4.2.11). Catalysed by 2,3-bisphosphoglycerate-dependent phosphoglycerate mutase: gpmA (A0W34_07980).
(9) 2-Phospho-D-glycerate <=> Phosphoenolpyruvate. 2-Phospho-D-glycerate <=> Phosphoenolpyruvate + H2O (R00658, EC 4.2.1.11). Catalysed by enolase 1/2/3: eno (A0W34_20510).
(10) Phosphoenolpyruvate => Pyruvate. ATP + Pyruvate <=> ADP + Phosphoenolpyruvate (R00200, EC 2.7.1.40). Catalysed by pyruvate kinase: A0W34_15970.

## Citrate cycle, second carbon oxidation, 2-oxoglutarate => oxaloacetate (module M00011, complete in this genome)
(1) 2-Oxoglutarate + Enzyme N6-(lipoyl)lysine => [Dihydrolipoyllysine-residue succinyltransferase] S-succinyldihydrolipoyllysine. 2-Oxoglutarate + Thiamin diphosphate <=> 3-Carboxy-1-hydroxypropyl-ThPP + CO2 (R00621, EC 1.2.4.2). Catalysed by multifunctional 2-oxoglutarate metabolism enzyme: kgd (A0W34_19715). Then: 3-Carboxy-1-hydroxypropyl-ThPP + Enzyme N6-(lipoyl)lysine <=> [Dihydrolipoyllysine-residue succinyltransferase] S-succinyldihydrolipoyllysine + Thiamin diphosphate (R03316, EC 1.2.4.2). Catalysed by multifunctional 2-oxoglutarate metabolism enzyme: kgd. Alternatively: 2-Oxoglutarate + Enzyme N6-(lipoyl)lysine <=> [Dihydrolipoyllysine-residue succinyltransferase] S-succinyldihydrolipoyllysine + CO2 (R01700, EC 1.2.4.2). Catalysed by multifunctional 2-oxoglutarate metabolism enzyme: kgd.
(2) [Dihydrolipoyllysine-residue succinyltransferase] S-succinyldihydrolipoyllysine => Succinyl-CoA + Enzyme N6-(dihydrolipoyl)lysine. Succinyl-CoA + Enzyme N6-(dihydrolipoyl)lysine <=> CoA + [Dihydrolipoyllysine-residue succinyltransferase] S-succinyldihydrolipoyllysine (R02570, EC 2.3.1.61). Catalysed by multifunctional 2-oxoglutarate metabolism enzyme: kgd.
(3) Enzyme N6-(dihydrolipoyl)lysine => Enzyme N6-(lipoyl)lysine. Enzyme N6-(dihydrolipoyl)lysine + NAD+ <=> Enzyme N6-(lipoyl)lysine + NADH + H+ (R07618, EC 1.8.1.4). Catalysed by dihydrolipoyl dehydrogenase: A0W34_07575, A0W34_22055, A0W34_28840.
(4) Succinyl-CoA <=> Succinate. ATP + Succinate + CoA <=> ADP + Orthophosphate + Succinyl-CoA (R00405, EC 6.2.1.5). Catalysed by succinyl-CoA synthetase alpha subunit: A0W34_21250; succinyl-CoA synthetase beta subunit: A0W34_21255. Alternatively: Succinyl-CoA + Acetate <=> Acetyl-CoA + Succinate (R10343, EC 2.8.3.18). Catalysed by succinyl-CoA:acetate CoA-transferase: A0W34_26915.
(5) Succinate <=> Fumarate. Quinone + Succinate <=> Hydroquinone + Fumarate (R02164, EC 1.3.5.1). Catalysed by succinate dehydrogenase flavoprotein subunit: A0W34_10155, sdhA (A0W34_26550); succinate dehydrogenase iron-sulfur subunit: A0W34_10150, A0W34_26555; succinate dehydrogenase cytochrome b subunit: A0W34_10165, A0W34_26545; succinate dehydrogenase membrane anchor subunit: A0W34_10160.
(6) Fumarate <=> (S)-Malate. (S)-Malate <=> Fumarate + H2O (R01082, EC 4.2.1.2). Catalysed by fumarate hydratase, class I: A0W34_20145; fumarate hydratase, class II: aspA (A0W34_20285).
(7) (S)-Malate => Oxaloacetate. (S)-Malate + NAD+ <=> Oxaloacetate + NADH + H+ (R00342, EC 1.1.1.37). Catalysed by malate dehydrogenase: A0W34_13955. Alternatively: (S)-Malate + Quinone <=> Oxaloacetate + Hydroquinone (R00361, EC 1.1.5.4). Catalysed by malate dehydrogenase (quinone): A0W34_12285.

## Pentose phosphate pathway, non-oxidative phase, fructose-6P => ribose-5P (module M00007, complete in this genome)
(1) D-Fructose 6-phosphate + D-Glyceraldehyde 3-phosphate <=> D-Erythrose 4-phosphate + D-Xylulose 5-phosphate (R01067, EC 2.2.1.1). Catalysed by transketolase: A0W34_14500.
(2) D-Erythrose 4-phosphate + D-Fructose 6-phosphate <=> Sedoheptulose 7-phosphate + D-Glyceraldehyde 3-phosphate. Sedoheptulose 7-phosphate + D-Glyceraldehyde 3-phosphate <=> D-Erythrose 4-phosphate + D-Fructose 6-phosphate (R08575, EC 2.2.1.2). Catalysed by transaldolase: A0W34_14495.
(3) Sedoheptulose 7-phosphate + D-Glyceraldehyde 3-phosphate <=> D-Ribose 5-phosphate + D-Xylulose 5-phosphate (R01641, EC 2.2.1.1). Catalysed by transketolase: A0W34_14500.
(4) D-Xylulose 5-phosphate <=> D-Ribulose 5-phosphate. D-Ribulose 5-phosphate <=> D-Xylulose 5-phosphate (R01529, EC 5.1.3.1). Catalysed by ribulose-phosphate 3-epimerase: A0W34_14365.
(5) D-Ribulose 5-phosphate <=> D-Ribose 5-phosphate. D-Ribose 5-phosphate <=> D-Ribulose 5-phosphate (R01056, EC 5.3.1.6). Catalysed by ribose 5-phosphate isomerase B: A0W34_18185.

## Propanoyl-CoA metabolism, propanoyl-CoA => succinyl-CoA (module M00741, complete in this genome)
(1) Propanoyl-CoA => (S)-Methylmalonyl-CoA. ATP + Propanoyl-CoA + HCO3- <=> ADP + Orthophosphate + (S)-Methylmalonyl-CoA (R01859, EC 6.4.1.3). Catalysed by acetyl-CoA/propionyl-CoA/long-chain acyl-CoA carboxylase, biotin carboxylase, biotin carboxyl carrier protein: A0W34_10460; acetyl-CoA/propionyl-CoA carboxylase carboxyl transferase subunit: A0W34_17460.
(2) (S)-Methylmalonyl-CoA => (R)-Methylmalonyl-CoA. (R)-Methylmalonyl-CoA <=> (S)-Methylmalonyl-CoA (R02765, EC 5.1.99.1). Catalysed by methylmalonyl-CoA/ethylmalonyl-CoA epimerase: A0W34_18575.
(3) (R)-Methylmalonyl-CoA <=> Succinyl-CoA (R00833, EC 5.4.99.2). Catalysed by methylmalonyl-CoA mutase: A0W34_14735, A0W34_14740.

## Citrate cycle, first carbon oxidation, oxaloacetate => 2-oxoglutarate (module M00010, complete in this genome)
(1) Oxaloacetate + Acetyl-CoA <=> Citrate. Reaction R00351.
(2) Citrate => Isocitrate. Citrate <=> cis-Aconitate + H2O (R01325, EC 4.2.1.3). Catalysed by aconitate hydratase A / 2-methylisocitrate dehydratase: acnA (A0W34_14630). Then: Isocitrate <=> cis-Aconitate + H2O (R01900, EC 4.2.1.3). Catalysed by aconitate hydratase A / 2-methylisocitrate dehydratase: acnA. Alternatively: Citrate <=> Isocitrate (R01324, EC 4.2.1.3). Catalysed by aconitate hydratase A / 2-methylisocitrate dehydratase: acnA.
(3) Isocitrate => 2-Oxoglutarate. Isocitrate + NADP+ <=> Oxalosuccinate + NADPH + H+ (R01899, EC 1.1.1.42). Catalysed by isocitrate dehydrogenase: A0W34_09965. Then: Oxalosuccinate <=> 2-Oxoglutarate + CO2 (R00268, EC 1.1.1.42). Catalysed by isocitrate dehydrogenase: A0W34_09965. Alternatively: Isocitrate + NADP+ <=> 2-Oxoglutarate + CO2 + NADPH + H+ (R00267, EC 1.1.1.42). Catalysed by isocitrate dehydrogenase: A0W34_09965.

## Phosphate acetyltransferase-acetate kinase pathway, acetyl-CoA => acetate (module M00579, complete in this genome)
(1) Acetyl-CoA <=> Acetyl phosphate. Acetyl-CoA + Orthophosphate <=> CoA + Acetyl phosphate (R00230, EC 2.3.1.8). Catalysed by phosphate acetyltransferase: A0W34_07260.
(2) Acetyl phosphate <=> Acetate. ATP + Acetate <=> ADP + Acetyl phosphate (R00315, EC 2.7.2.1). Catalysed by acetate kinase: A0W34_07265.

## Reductive pentose phosphate cycle (Calvin cycle) (module M00165, partly present)
(1) CO2 + D-Ribulose 1,5-bisphosphate => 3-Phospho-D-glycerate. Reaction R00024.
(2) 3-Phospho-D-glycerate <=> 3-Phospho-D-glyceroyl phosphate. Reaction R01512 (pgk), as in step 7 of module M00001.
(3) 3-Phospho-D-glyceroyl phosphate <=> D-Glyceraldehyde 3-phosphate. Reaction R01061 (A0W34_14415), as in step 6 of module M00001.
(4) D-Glyceraldehyde 3-phosphate <=> Glycerone phosphate. Reaction R01015 (A0W34_14425), as in step 5 of module M00001.
(5) D-Glyceraldehyde 3-phosphate + Glycerone phosphate <=> D-Fructose 1,6-bisphosphate. Reaction R01068 (A0W34_06960), as in step 4 of module M00001.
(6) D-Fructose 1,6-bisphosphate => D-Fructose 6-phosphate. D-Fructose 1,6-bisphosphate + H2O <=> D-Fructose 6-phosphate + Orthophosphate (R00762, EC 3.1.3.11). Catalysed by fructose-1,6-bisphosphatase II: A0W34_20280.
(7) D-Fructose 6-phosphate + D-Glyceraldehyde 3-phosphate <=> D-Erythrose 4-phosphate + D-Xylulose 5-phosphate. Reaction R01067 (A0W34_14500), as in step 1 of module M00007.
(8) D-Erythrose 4-phosphate + Glycerone phosphate => Sedoheptulose 1,7-bisphosphate. Sedoheptulose 1,7-bisphosphate <=> Glycerone phosphate + D-Erythrose 4-phosphate (R01829, EC 4.1.2.13). Catalysed by fructose-bisphosphate aldolase, class II: A0W34_06960.
(9) From the product of step 7: D-Erythrose 4-phosphate + D-Fructose 6-phosphate <=> Sedoheptulose 7-phosphate + D-Glyceraldehyde 3-phosphate. Reaction R08575 (A0W34_14495), as in step 2 of module M00007.
(10) From the product of step 8: Sedoheptulose 1,7-bisphosphate => Sedoheptulose 7-phosphate. Reaction R01845.
(11) Sedoheptulose 7-phosphate + D-Glyceraldehyde 3-phosphate <=> D-Ribose 5-phosphate + D-Xylulose 5-phosphate. Reaction R01641 (A0W34_14500), as in step 3 of module M00007.
(12) D-Ribose 5-phosphate <=> D-Ribulose 5-phosphate. Reaction R01056 (A0W34_18185), as in step 5 of module M00007.
(13) From the product of step 11: D-Xylulose 5-phosphate <=> D-Ribulose 5-phosphate. Reaction R01529 (A0W34_14365), as in step 4 of module M00007.
(14) D-Ribulose 5-phosphate => D-Ribulose 1,5-bisphosphate. Reaction R01523.

## Dicarboxylate-hydroxybutyrate cycle (module M00374, partly present)
(1) Acetyl-CoA <=> Pyruvate. Reaction R01196.
(2) Pyruvate => Phosphoenolpyruvate. ATP + Pyruvate + H2O <=> AMP + Phosphoenolpyruvate + Orthophosphate (R00199, EC 2.7.9.2). Catalysed by pyruvate, water dikinase: A0W34_31060.
(3) Phosphoenolpyruvate => Oxaloacetate. Orthophosphate + Oxaloacetate <=> H2O + Phosphoenolpyruvate + CO2 (R00345, EC 4.1.1.31). Catalysed by phosphoenolpyruvate carboxylase: A0W34_14440.
(4) Oxaloacetate <=> (S)-Malate. Reaction R00342 (A0W34_13955), as in step 7 of module M00011.
(5) (S)-Malate <=> Fumarate. Reaction R01082 (A0W34_20145, aspA), as in step 6 of module M00011.
(6) Fumarate <=> Succinate. Reaction R02164 (A0W34_10155, sdhA, A0W34_10150, A0W34_26555, A0W34_10165, A0W34_26545, A0W34_10160), as in step 5 of module M00011.
(7) Succinate <=> Succinyl-CoA. Reaction R00405 (A0W34_21250, A0W34_21255), as in step 4 of module M00011.
(8) Succinyl-CoA => Succinate semialdehyde. Reaction R09280.
(9) Succinate semialdehyde <=> 4-Hydroxybutanoic acid. Reaction R09281.
(10) 4-Hydroxybutanoic acid => 4-Hydroxybutyryl-CoA. Reaction R09279.
(11) 4-Hydroxybutyryl-CoA <=> Crotonoyl-CoA. 4-Hydroxybutyryl-CoA <=> Crotonoyl-CoA + H2O (R10782, EC 4.2.1.120). Catalysed by 4-hydroxybutyryl-CoA dehydratase / vinylacetyl-CoA-Delta-isomerase: A0W34_29935.
(12) Crotonoyl-CoA <=> (S)-3-Hydroxybutanoyl-CoA. (S)-3-Hydroxybutanoyl-CoA <=> Crotonoyl-CoA + H2O (R03026, EC 4.2.1.17). Catalysed by 3-hydroxyacyl-CoA dehydrogenase / enoyl-CoA hydratase / 3-hydroxybutyryl-CoA epimerase: A0W34_02065, A0W34_31475.
(13) (S)-3-Hydroxybutanoyl-CoA <=> Acetoacetyl-CoA. (S)-3-Hydroxybutanoyl-CoA + NAD+ <=> Acetoacetyl-CoA + NADH + H+ (R01975, EC 1.1.1.35). Catalysed by 3-hydroxyacyl-CoA dehydrogenase / enoyl-CoA hydratase / 3-hydroxybutyryl-CoA epimerase: A0W34_02065, A0W34_31475.
(14) Acetoacetyl-CoA <=> Acetyl-CoA. 2 Acetyl-CoA <=> CoA + Acetoacetyl-CoA (R00238, EC 2.3.1.9). Catalysed by acetyl-CoA C-acetyltransferase: A0W34_01130, A0W34_02060, A0W34_02160, A0W34_04435, A0W34_05335, A0W34_05815, A0W34_18570, A0W34_20425, A0W34_20845, A0W34_21580, A0W34_21585, A0W34_24845, A0W34_24965, A0W34_25380, A0W34_29650, A0W34_29870, A0W34_31470, A0W34_32185.

## Pentose phosphate pathway (Pentose phosphate cycle) (module M00004, partly present)
(1) beta-D-Glucose 6-phosphate => D-Glucono-1,5-lactone 6-phosphate. beta-D-Glucose 6-phosphate + NADP+ <=> D-Glucono-1,5-lactone 6-phosphate + NADPH + H+ (R02736, EC 1.1.1.363, 1.1.1.49). Catalysed by glucose-6-phosphate 1-dehydrogenase: A0W34_14490. Alternatively: beta-D-Glucose 6-phosphate + NAD+ <=> D-Glucono-1,5-lactone 6-phosphate + NADH + H+ (R10907, EC 1.1.1.363). Catalysed by glucose-6-phosphate 1-dehydrogenase: A0W34_14490.
(2) D-Glucono-1,5-lactone 6-phosphate => 6-Phospho-D-gluconate. Reaction R02035.
(3) 6-Phospho-D-gluconate => D-Ribulose 5-phosphate. Reaction R01528 or R10221.
(4) D-Ribulose 5-phosphate <=> D-Xylulose 5-phosphate. Reaction R01529 (A0W34_14365), as in step 4 of module M00007.
(5) From the product of step 3: D-Ribulose 5-phosphate <=> D-Ribose 5-phosphate. Reaction R01056 (A0W34_18185), as in step 5 of module M00007.
(6) D-Ribose 5-phosphate + D-Xylulose 5-phosphate <=> Sedoheptulose 7-phosphate + D-Glyceraldehyde 3-phosphate. Reaction R01641 (A0W34_14500), as in step 3 of module M00007.
(7) Sedoheptulose 7-phosphate + D-Glyceraldehyde 3-phosphate <=> D-Erythrose 4-phosphate + D-Fructose 6-phosphate. Reaction R08575 (A0W34_14495), as in step 2 of module M00007.
(8) D-Erythrose 4-phosphate + D-Xylulose 5-phosphate <=> D-Fructose 6-phosphate + D-Glyceraldehyde 3-phosphate. Reaction R01067 (A0W34_14500), as in step 1 of module M00007.
(9) D-Fructose 6-phosphate <=> alpha-D-Glucose 6-phosphate. Reaction R13199.
(10) alpha-D-Glucose 6-phosphate => beta-D-Glucose 6-phosphate. Reaction R02739.

## Further reactions
- Acetyl-CoA => Malonyl-CoA. ATP + Acetyl-CoA + HCO3- <=> ADP + Orthophosphate + Malonyl-CoA (R00742, EC 6.4.1.2). Catalysed by acetyl-CoA carboxylase biotin carboxyl carrier protein: A0W34_10790; acetyl-CoA/propionyl-CoA/long-chain acyl-CoA carboxylase, biotin carboxylase, biotin carboxyl carrier protein: A0W34_10460; acetyl-CoA/propionyl-CoA carboxylase carboxyl transferase subunit: A0W34_17460.
- 3-Hydroxypropionyl-CoA => Propenoyl-CoA. 3-Hydroxypropionyl-CoA <=> Propenoyl-CoA + H2O (R03045, EC 4.2.1.116, 4.2.1.17). Catalysed by 3-hydroxyacyl-CoA dehydrogenase / enoyl-CoA hydratase / 3-hydroxybutyryl-CoA epimerase: A0W34_02065, A0W34_31475; 3-hydroxypropionyl-coenzyme A dehydratase: A0W34_01875.
- 2-Methylfumaryl-CoA <=> 3-Methylfumaryl-CoA (R09283, EC 5.4.1.3). Catalysed by 2-methylfumaryl-CoA isomerase: A0W34_24875.
- (2S)-Ethylmalonyl-CoA <=> (2R)-Ethylmalonyl-CoA (R09979, EC 5.1.99.1). Catalysed by methylmalonyl-CoA/ethylmalonyl-CoA epimerase: A0W34_18575.
- Pyruvate => Oxaloacetate. ATP + Pyruvate + HCO3- <=> ADP + Orthophosphate + Oxaloacetate (R00344, EC 6.4.1.1). Catalysed by pyruvate carboxylase: A0W34_11700.
- Hydrogen peroxide => Oxygen. 2 Hydrogen peroxide <=> Oxygen + 2 H2O (R00009, EC 1.11.1.6). Catalysed by catalase: A0W34_02325.
- Glycine => Ammonia. Glycine + Tetrahydrofolate + NAD+ <=> 5,10-Methylenetetrahydrofolate + Ammonia + CO2 + NADH + H+ (R01221, EC 1.4.1.27). Catalysed by dihydrolipoyl dehydrogenase: A0W34_07575, A0W34_22055, A0W34_28840.
- (S)-Malate <=> Pyruvate. (S)-Malate + NAD+ <=> Pyruvate + CO2 + NADH + H+ (R00214, EC 1.1.1.38). Catalysed by malate dehydrogenase (oxaloacetate-decarboxylating): A0W34_19765.
- Acetate => Acetyl-CoA. ATP + Acetate + CoA <=> AMP + Diphosphate + Acetyl-CoA (R00235, EC 6.2.1.1). Catalysed by acetyl-CoA synthetase: A0W34_02575, A0W34_12075, A0W34_27700.
- 10-Formyltetrahydrofolate => 5,10-Methenyltetrahydrofolate. 5,10-Methenyltetrahydrofolate + H2O <=> 10-Formyltetrahydrofolate + H+ (R01655, EC 3.5.4.9). Catalysed by methylenetetrahydrofolate dehydrogenase (NADP+) / methenyltetrahydrofolate cyclohydrolase: A0W34_09935, A0W34_15955.
- 5,10-Methenyltetrahydrofolate => 5,10-Methylenetetrahydrofolate. 5,10-Methylenetetrahydrofolate + NADP+ <=> 5,10-Methenyltetrahydrofolate + NADPH (R01220, EC 1.5.1.5). Catalysed by methylenetetrahydrofolate dehydrogenase (NADP+) / methenyltetrahydrofolate cyclohydrolase: A0W34_09935, A0W34_15955.
- 5,10-Methylenetetrahydrofolate => 5-Methyltetrahydrofolate. 5-Methyltetrahydrofolate + NAD+ <=> 5,10-Methylenetetrahydrofolate + NADH + H+ (R07168, EC 1.5.1.54). Catalysed by methylenetetrahydrofolate reductase (NADH): A0W34_16925.
- Dihydrolipoylprotein => Lipoylprotein. Dihydrolipoylprotein + NAD+ <=> Lipoylprotein + NADH + H+ (R03815, EC 1.8.1.4). Catalysed by dihydrolipoyl dehydrogenase: A0W34_07575, A0W34_22055, A0W34_28840.
- 3-Phospho-D-glycerate => 3-Phosphonooxypyruvate. 3-Phospho-D-glycerate + NAD+ <=> 3-Phosphonooxypyruvate + NADH + H+ (R01513, EC 1.1.1.95). Catalysed by D-3-phosphoglycerate dehydrogenase / 2-oxoglutarate reductase: A0W34_11570.
- O-Acetyl-L-serine + Hydrogen sulfide => L-Cysteine. O-Acetyl-L-serine + Hydrogen sulfide <=> L-Cysteine + Acetate (R00897, EC 2.5.1.47). Catalysed by cysteine synthase: A0W34_05200.
- D-Ribose 5-phosphate <=> 5-Phospho-alpha-D-ribose 1-diphosphate. ATP + D-Ribose 5-phosphate <=> AMP + 5-Phospho-alpha-D-ribose 1-diphosphate (R01049, EC 2.7.6.1). Catalysed by ribose-phosphate pyrophosphokinase: A0W34_20655.
- (Z)-But-2-ene-1,2,3-tricarboxylate <=> (2S,3R)-3-Hydroxybutane-1,2,3-tricarboxylate. (2S,3R)-3-Hydroxybutane-1,2,3-tricarboxylate <=> (Z)-But-2-ene-1,2,3-tricarboxylate + H2O (R04425, EC 4.2.1.99). Catalysed by aconitate hydratase A / 2-methylisocitrate dehydratase: acnA.
- (S)-Malate <=> Acetyl-CoA + Glyoxylate. (S)-Malate + CoA <=> Acetyl-CoA + H2O + Glyoxylate (R00472, EC 2.3.3.9). Catalysed by malate synthase: A0W34_15370.
- Pyruvate => Acetyl-CoA. Pyruvate + CoA + NAD+ <=> Acetyl-CoA + CO2 + NADH + H+ (R00209, EC 1.2.1.104). Catalysed by pyruvate dehydrogenase E1 component: A0W34_00405, A0W34_17435; dihydrolipoyl dehydrogenase: A0W34_07575, A0W34_22055, A0W34_28840; pyruvate dehydrogenase E2 component (dihydrolipoyllysine-residue acetyltransferase): A0W34_17160, A0W34_22060.
- (S)-3-Hydroxybutanoyl-CoA <=> Acetoacetyl-CoA. (S)-3-Hydroxybutanoyl-CoA + NADP+ <=> Acetoacetyl-CoA + NADPH + H+ (R01976, EC 1.1.1.157). Catalysed by 3-hydroxybutyryl-CoA dehydrogenase: A0W34_07755, A0W34_24090, A0W34_26650, A0W34_27280.
- 2-Oxoglutarate => Succinyl-CoA. 2-Oxoglutarate + CoA + NAD+ <=> Succinyl-CoA + CO2 + NADH + H+ (R08549, EC 1.2.1.105). Catalysed by dihydrolipoyl dehydrogenase: A0W34_07575, A0W34_22055, A0W34_28840; multifunctional 2-oxoglutarate metabolism enzyme: kgd.
- D-Gluconic acid => 6-Phospho-D-gluconate. ATP + D-Gluconic acid <=> ADP + 6-Phospho-D-gluconate (R01737, EC 2.7.1.12). Catalysed by gluconokinase: A0W34_01505, A0W34_25490.
- Formaldehyde => Formate. S-(Hydroxymethyl)glutathione + NAD+ <=> S-Formylglutathione + NADH + H+ (R06983, EC 1.1.1.284). Catalysed by S-(hydroxymethyl)glutathione dehydrogenase / alcohol dehydrogenase: A0W34_17475.
- Formamide => Formate + Ammonia. Formamide + H2O <=> Formate + Ammonia (R00524, EC 3.5.1.49). Catalysed by formamidase: A0W34_07740.

## Modules complete in this genome
- Cysteine biosynthesis, serine => cysteine (M00021)
- Citrate cycle, first carbon oxidation, oxaloacetate => 2-oxoglutarate (M00010)
- Citrate cycle, second carbon oxidation, 2-oxoglutarate => oxaloacetate (M00011)
- Glyoxylate cycle (M00012)
- Glycolysis, core module involving three-carbon compounds (M00002)
- PRPP biosynthesis, ribose-5P => PRPP (M00005)
- Glycolysis (Embden-Meyerhof pathway), glucose => pyruvate (M00001)
- Pentose phosphate pathway, non-oxidative phase, fructose-6P => ribose-5P (M00007)
- Propanoyl-CoA metabolism, propanoyl-CoA => succinyl-CoA (M00741)
- Phosphate acetyltransferase-acetate kinase pathway, acetyl-CoA => acetate (M00579)
- CAM (Crassulacean acid metabolism), dark (M00168)
- Pyruvate oxidation, pyruvate => acetyl-CoA (M00307)
- Methylcitrate cycle (M00982)
